Supplementary_file_1_iZM516 (AaroncrowAries/etiZM564): Methane metabolism
Organism: Zymomonas mobilis subsp. mobilis ZM4 = ATCC 31821
3 reactions and 3 genes.
The model file names no subsystems; reactions are grouped by the subsystem or pathway that their identifiers have in BiGG, VMH, KEGG or MetaCyc, so a group may be only a fragment of its pathway.

reaction | equation | compartment | EC | gene rule | PMID
rxn00549: D-Fructose-1,6-bisphosphate 1-phosphohydrolase | H2O + D-fructose-1,6-bisphosphate → Phosphate + D-fructose-6-phosphate | cytosol | 3.1.3.11 | glpX | -
rxn00786: D fructose 1 6 bisphosphate D glyceraldehyde 3 phosphate lyase glycerone phosphate forming | D-fructose-1,6-bisphosphate ⇌ Glycerone-phosphate + g3p_c | cytosol | 4.1.2.13 | fbaB | -
rxn04792: S-(hydroxymethyl)glutathione dehydrogenase | NAD + S-(Hydroxymethyl)glutathione ⇌ NADH + H+ + S-Formylglutathione | cytosol | 1.-.-.-, 1.1.1.284 | adhC | -